EMBL GEMs Eubacterium limosum ATCC 8486: Transport, Outer Membrane Porin
Organism: Eubacterium limosum ATCC 8486
29 reactions and 1 gene.
The model file names no subsystems; reactions are grouped by the subsystem or pathway that their identifiers have in BiGG, VMH, KEGG or MetaCyc, so a group may be only a fragment of its pathway.

- L-alanine-D-glutamate-meso-2,6-diaminoheptanedioate-D-alanine [extracellular space] <=> L-alanine-D-glutamate-meso-2,6-diaminoheptanedioate-D-alanine [periplasm]. LalaDgluMdapDala (pentapeptide) transport via diffusion (extracellular to periplasm), no gene assigned.
- Adenine [extracellular space] <=> Adenine [periplasm]. Adenine transport via diffusion (extracellular to periplasm), no gene assigned.
- N-Acetyl-D-glucosamine(anhydrous)N-Acetylmuramic acid [extracellular space] <=> N-Acetyl-D-glucosamine(anhydrous)N-Acetylmuramic acid [periplasm]. GlcNAc-anhMurNAc transport via diffusion (extracellular to periplasm), no gene assigned.
- L-Aspartate [extracellular space] <=> L-Aspartate [periplasm]. L-aspartate transport via diffusion (extracellular to periplasm), no gene assigned.
- Calcium [extracellular space] <=> Calcium [periplasm]. Calcium (Ca+2) transport via diffusion (extracellular to periplasm) (EC 3.6.3.8), no gene assigned.
- Cadmium [extracellular space] <=> Cadmium [periplasm]. Cadmium (Cd+2) transport via diffusion (extracellular to periplasm), no gene assigned.
- Cys-Gly [extracellular space] <=> Cys-Gly [periplasm]. L-Cysteinylglycine transport via diffusion (extracellular to periplasm), no gene assigned.
- Choline [extracellular space] <=> Choline [periplasm]. Choline transport via diffusion (extracellular to periplasm), no gene assigned.
- Citrate [extracellular space] <=> Citrate [periplasm]. Citrate transport via diffusion (extracellular to periplasm), no gene assigned.
- Cellobiose [extracellular space] <=> Cellobiose [periplasm]. Cellobiose transport transport via diffusion extracellular to periplasm, encoded by B2M23_RS06600 [WP_038353737_1].
- Cellobiose [periplasm] => Cellobiose [cytosol]. Cellobiose transport via permease, no gene assigned.
- Chloride [extracellular space] <=> Chloride [periplasm]. Chloride (Cl-1) transport via diffusion (extracellular to periplasm), no gene assigned.
- Cu2+ [extracellular space] <=> Cu2+ [periplasm]. Copper (Cu+2) transport via diffusion (extracellular to periplasm), no gene assigned.
- D Arabinose [extracellular space] <=> D Arabinose [periplasm]. D-arabinose transport via diffusion (extracellular to periplasm), encoded by B2M23_RS06600 [WP_038353737_1].
- Glycine betaine [extracellular space] <=> Glycine betaine [periplasm]. Glycine betaine transport via diffusion (extracellular to periplasm), no gene assigned.
- Glycine [extracellular space] <=> Glycine [periplasm]. Glycine transport via diffusion (extracellular to periplasm), no gene assigned.
- H2O [extracellular space] <=> H2O [periplasm]. H2O transport via diffusion (extracellular to periplasm), spontaneous (no gene).
- L-Histidine [extracellular space] <=> L-Histidine [periplasm]. L-histidine transport via diffusion (extracellular to periplasm), no gene assigned.
- Nitrous oxide [extracellular space] <=> Nitrous oxide [periplasm]. Nitrious oxide transport via diffusion (extracellular to periplasm), no gene assigned.
- Ammonium [extracellular space] <=> Ammonium [periplasm]. Ammonia transport via diffusion (extracellular to periplasm), spontaneous (no gene).
- Nitrite [extracellular space] <=> Nitrite [periplasm]. Nitrite transport via diffusion (extracellular to periplasm), no gene assigned.
- Propionate (n-C3:0) [extracellular space] <=> Propionate (n-C3:0) [periplasm]. Propionate transport via diffusion, no gene assigned.
- L-Prolinylglycine [extracellular space] <=> L-Prolinylglycine [periplasm]. L-Prolinylglycine transport via diffusion (extracellular to periplasm), no gene assigned.
- Putrescine [extracellular space] <=> Putrescine [periplasm]. Putrescine transport via diffusion (extracellular to periplasm), no gene assigned.
- L-Serine [extracellular space] <=> L-Serine [periplasm]. L-serine transport via diffusion (extracellular to periplasm), no gene assigned.
- Succinate [extracellular space] <=> Succinate [periplasm]. Succinate transport via diffusion (extracellular to periplasm), no gene assigned.
- L-Threonine [extracellular space] <=> L-Threonine [periplasm]. L-threonine transport via diffusion (extracellular to periplasm), no gene assigned.
- L-Xylulose [extracellular space] <=> L-Xylulose [periplasm]. L-xylulose transport via diffusion (extracellular to periplasm), no gene assigned.
- Zinc [extracellular space] <=> Zinc [periplasm]. Zinc (Zn+2) transport via diffusion (extracellular to periplasm), no gene assigned.